One subsystem of EMBL GEMs Bacillus rubiinfantis, a genome-scale metabolic model of Bacillus rubiinfantis: 3 reactions and 8 genes.
The model file names no subsystems; reactions are grouped by the subsystem or pathway that their identifiers have in BiGG, VMH, KEGG or MetaCyc, so a group may be only a fragment of its pathway.

reaction | equation | compartment | EC | gene rule | PMID
Acyl-CoA dehydrogenase (butanoyl-CoA) | Crotonoyl-CoA + H+ + NADH → Butanoyl-CoA + NAD+ | cytosol | 1.3.99.2 | WP_042353917.1 or WP_042354397.1 or WP_042354454.1 or WP_042355023.1 or WP_042357286.1 | -
Acyl-CoA dehydrogenase (hexanoyl-CoA) | H+ + Trans-Hex-2-enoyl-CoA + NADH → Hexanoyl-CoA (n-C6:0CoA) + NAD+ | cytosol | 1.3.1.44 | WP_042354397.1 or WP_042354454.1 | -
Fatty acid  CoA ligase  tetradecanoate | ATP + CoA + Tetradecanoate (n-C14:0) → AMP + Diphosphate + Tetradecanoyl-CoA (n-C14:0CoA) | cytosol | - | WP_042354850.1 or WP_042356054.1 or WP_042356532.1 | -

Subsystem: Fatty Acid Degradation